Primary bile acid biosynthesis in Bacillus subtilis subsp. spizizenii (strain ATCC 23059 / NRRL B-14472 / W23)
Subsystem of Path2Models BMID000000141206, a genome-scale metabolic model of Bacillus subtilis subsp. spizizenii (strain ATCC 23059 / NRRL B-14472 / W23). It holds 2 reactions and 1 gene.
The model assigns no subsystems; reactions are grouped by the KEGG pathway of their KEGG reaction, so a group may be only a fragment of its pathway. Arrows are two-way because the pipeline did not curate directions.

- glycocholate + H2O ⇌ glycine + cholate in the intracellular. Glycocholate amidohydrolase (EC 3.5.1.24), encoded by BSUW23_19725.
- H2O + Taurocholate ⇌ taurine + cholate in the intracellular. Taurocholate amidohydrolase (EC 3.5.1.24), encoded by BSUW23_19725.